Cardiolipin Biosynthesis CL(i-12:0/18:0/a-21:0/25:0) (SMP0697616)

Organism: Rattus norvegicus
Category: Metabolite Pathway / Metabolic
Propagated by homology from SMP0239967

Description
Cardiolipin (CL) is an important component of the inner mitochondrial membrane where it constitutes about 20% of the total lipid composition. It is essential for the optimal function of numerous enzymes that are involved in mitochondrial energy metabolism (Wikipedia). Cardiolipin biosynthesis occurs mainly in the mitochondria, but there also exists an alternative synthesis route for CDP-diacylglycerol that takes place in the endoplasmic reticulum. This second route may supplement this pathway. All membrane-localized enzymes are coloured dark green in the image. First, dihydroxyacetone phosphate (or glycerone phosphate) from glycolysis is used by the cytosolic enzyme glycerol-3-phosphate dehydrogenase [NAD(+)] to synthesize sn-glycerol 3-phosphate. Second, the mitochondrial outer membrane enzyme glycerol-3-phosphate acyltransferase esterifies an acyl-group to the sn-1 position of sn-glycerol 3-phosphate to form 1-acyl-sn-glycerol 3-phosphate (lysophosphatidic acid or LPA). Third, the enzyme 1-acyl-sn-glycerol-3-phosphate acyltransferase converts LPA into phosphatidic acid (PA or 1,2-diacyl-sn-glycerol 3-phosphate) by esterifying an acyl-group to the sn-2 position of the glycerol backbone. PA is then transferred to the inner mitochondrial membrane to continue cardiolipin synthesis. Fourth, magnesium-dependent phosphatidate cytidylyltransferase catalyzes the conversion of PA into CDP-diacylglycerol. Fifth, CDP-diacylglycerol--glycerol-3-phosphate 3-phosphatidyltransferase synthesizes phosphatidylglycerophosphate (PGP). Sixth, phosphatidylglycerophosphatase and protein-tyrosine phosphatase dephosphorylates PGP to form phosphatidylglycerol (PG). Last, cardiolipin synthase catalyzes the synthesis of cardiolipin by transferring a phosphatidyl group from a second CDP-diacylglycerol to PG. It requires a divalent metal cation cofactor.

References
PMID 15057822, PMID 22673903, PMID 15489334, PMID 15632090